A KEGG organism pathway
Organism: Bacillus sp. ABP14 (Prokaryotes > Bacteria > Bacilli > Bacillus)
Derived from the reference map by orthology, which does not show that the pathway is active here.
Only part of this genome's gene assignments is listed here.

Reactions
  D-Glucose 1-phosphate => UDP-glucose. UTP + D-Glucose 1-phosphate <=> Diphosphate + UDP-glucose (R00289, EC 2.7.7.9). Catalysed by UTP--glucose-1-phosphate uridylyltransferase: BGI23_23910.
  Maltose => Maltose 6'-phosphate. Protein N(pi)-phospho-L-histidine + Maltose <=> Protein histidine + Maltose 6'-phosphate (R04111, EC 2.7.1.208). Catalysed by maltose PTS system EIICB or EIICBA component: BGI23_02170.
  Dextrin => D-Glucose. Dextrin + H2O <=> D-Glucose + Dextrin (R01791, EC 3.2.1.10). Catalysed by oligo-1,6-glucosidase: BGI23_19270.
  Sucrose => D-Glucose + D-Fructose. Sucrose + H2O <=> D-Fructose + D-Glucose (R00801, EC 3.2.1.10). Catalysed by oligo-1,6-glucosidase: BGI23_19270.
  Isomaltose => D-Glucose. Isomaltose + H2O <=> alpha-D-Glucose + D-Glucose (R01718, EC 3.2.1.10). Catalysed by oligo-1,6-glucosidase: BGI23_19270.

This pathway is Starch and sucrose metabolism - Bacillus sp. ABP14.
KEGG pathway baap00500
Class: Metabolism > Carbohydrate metabolism

Modules complete in this genome
  Glycogen biosynthesis, glucose-1P => glycogen/starch (M00854)
